Pathway: Sulfur metabolism - Helicobacter pylori ELS37
KEGG pathway hpe00920
Organism: Helicobacter pylori ELS37 (Prokaryotes > Bacteria > Campylobacterota > Helicobacter)
The steps and any description are KEGG's general ones. This genome's genes are matched to them by orthology.
Class: Metabolism > Energy metabolism

Sulfur is an essential element for life and the metabolism of organic sulfur compounds plays an important role in the global sulfur cycle. Sulfur occurs in various oxidation states ranging from +6 in sulfate to -2 in sulfide (H2S). Sulfate reduction can occur in both an energy consuming assimilatory pathway and an energy producing dissimilatory pathway. The assimilatory pathway, which is found in a wide range of organisms, produces reduced sulfur compounds for the biosynthesis of S-containing amino acids and does not lead to direct excretion of sulfide. In the dissimilatory pathway, which is restricted to obligatory anaerobic bacterial and archaeal lineages, sulfate (or sulfur) is the terminal electron acceptor of the respiratory chain producing large quantities of inorganic sulfide. Both pathways start from the activation of sulfate by reaction with ATP to form adenylyl sulfate (APS). In the assimilatory pathway APS is converted to 3'-phosphoadenylyl sulfate (PAPS) and then reduced to sulfite, and sulfite is further reduced to sulfide by the assimilatory sulfite reductase. In the dissimilatory pathway APS is directly reduced to sulfite, and sulfite is further reduced to sulfide by the dissimilatory sulfite reductase. The capacity for oxidation of sulfur is quite widespread among bacteria and archaea, comprising phototrophs and chemolithoautotrophs. The SOX (sulfur-oxidation) system is a well-known sulfur oxidation pathway and is found in both photosynthetic and non-photosynthetic sulfur-oxidizing bacteria. Green sulfur bacteria and purple sulfur bacteria carry out anoxygenic photosynthesis with reduced sulfur compounds such as sulfide and elemental sulfur, as well as thiosulfate (in some species with the SOX system), as the electron donor for photoautotrophic growth. In some chemolithoautotrophic sulfur oxidizers (such as Thiobacillus denitrificans), it has been suggested that dissimilatory sulfur reduction enzymes operate in the reverse direction, forming a sulfur oxidation pathway from sulfite to APS and then to sulfate.

Cysteine biosynthesis, serine => cysteine (module M00021, complete in this genome):
Step 1: L-Serine => O-Acetyl-L-serine. L-Serine + Acetyl-CoA <=> O-Acetyl-L-serine + CoA (R00586, EC 2.3.1.30). Catalysed by serine O-acetyltransferase: HPELS_06295.
Step 2: O-Acetyl-L-serine + Hydrogen sulfide => L-Cysteine. O-Acetyl-L-serine + Hydrogen sulfide <=> L-Cysteine + Acetate (R00897, EC 2.5.1.47). Catalysed by cysteine synthase: HPELS_00565.

Compounds on the reference map, across all species:
Acetate; Succinate; 3'-Phosphoadenylyl sulfate; Adenosine 3',5'-bisphosphate; Sulfate; L-Serine; Acetaldehyde; Sulfur; Sulfite; L-Cysteine; L-Homocysteine; Adenylyl sulfate; Taurine; L-Homoserine; Hydrogen sulfide; Thiosulfate; Methanethiol; Dimethyl sulfide; O-Acetyl-L-serine; O-Succinyl-L-homoserine; Trithionate; Tetrathionate; 2-(Methylthio)ethanesulfonate; S,S-Dimethyl-beta-propiothetin; 3-(Methylthio)propanoate; Dimethyl sulfone; Dimethyl sulfoxide; Methanesulfonic acid; Alkanesulfonate; Polysulfide; 3-(Methylthio)propanoyl-CoA; 3-(Methylthio)acryloyl-CoA

Modules complete in this genome:
  Cysteine biosynthesis, serine => cysteine (M00021)
